One subsystem of L.1528 (cdanielmachado/yeast_36_strains), a genome-scale metabolic model of Saccharomyces cerevisiae S288C: 34 reactions and 32 genes.
The model file names no subsystems; reactions are grouped by the subsystem or pathway that their identifiers have in BiGG, VMH, KEGG or MetaCyc, so a group may be only a fragment of its pathway.

1. CDP Diacylglycerol synthetase  yeast specific  mitochondrial
   CTP + H+ + 0.01 Phosphatidate yeast specific ⇌ 0.01 CDPdiacylglycerol yeast specific + Diphosphate  (mitochondria)
   Genes: CDS1 [YBR029C]

2. CDP diacylglycerol  serine O phosphatidyltransferae  yeast specific  mitochondrial
   0.01 CDPdiacylglycerol yeast specific + Glycerol 3-phosphate ⇌ CMP + H+ + 0.01 Phosphatidylglycerophosphate yeast specific  (mitochondria)
   Genes: PGS1 [YCL004W]

3. Phosphatidylglycerol phosphate phosphatase A  yeast specific  mitochondrial
   H2O + 0.01 Phosphatidylglycerophosphate yeast specific → 0.01 Phosphatidylglycerol yeast specific + Phosphate  (mitochondria)

4. Cardiolipin synthase  yeast specific  mitochondrial
   0.01 CDPdiacylglycerol yeast specific + 0.01 Phosphatidylglycerol yeast specific → 0.01 Cardiolipin yeast specific + CMP + H+  (mitochondria)
   Genes: CRD1 [YDL142C]

5. Phosphatidylserine synthase  yeast specific  mitochondrial
   0.01 CDPdiacylglycerol yeast specific + L-Serine ⇌ CMP + H+ + 0.01 Phosphatidylserine yeast specific  (mitochondria)
   Genes: CHO1 [YER026C]

6. Phosphatidylserine decarboxylase  yeast specific  mitochondrial
   H+ + 0.01 Phosphatidylserine yeast specific → CO2 + 0.01 Phosphatidylethanolamine yeast specific  (mitochondria)
   Genes: PSD1 [YNL169C]

7. Glycerol 3 phosphate acyltransferase  glycerol 3 phosphate   yeast specific
   0.02 Decanoyl-CoA (n-C10:0CoA) + 0.06 Dodecanoyl-CoA (n-C12:0CoA) + Glycerol 3-phosphate + 0.17 Hexadecenoyl-CoA (n-C16:1CoA) + 0.09 Octadecynoyl CoA n C182CoA + 0.24 Octadecenoyl-CoA (n-C18:1CoA) + 0.27 Palmitoyl-CoA (n-C16:0CoA) + 0.05 Stearoyl-CoA (n-C18:0CoA) + 0.1 Tetradecanoyl-CoA (n-C14:0CoA) → 0.01 1 Acyl sn glycerol 3 phosphate + Coenzyme A  (cytosol)
   Genes: GPT2 [YKR067W] or SCT1 [YBL011W]

8. 1 Acyl glycerol 3 phosphate acyltransferase  yeast specific
   0.01 1 Acyl sn glycerol 3 phosphate + 0.02 Decanoyl-CoA (n-C10:0CoA) + 0.06 Dodecanoyl-CoA (n-C12:0CoA) + 0.17 Hexadecenoyl-CoA (n-C16:1CoA) + 0.09 Octadecynoyl CoA n C182CoA + 0.24 Octadecenoyl-CoA (n-C18:1CoA) + 0.27 Palmitoyl-CoA (n-C16:0CoA) + 0.05 Stearoyl-CoA (n-C18:0CoA) + 0.1 Tetradecanoyl-CoA (n-C14:0CoA) → Coenzyme A + 0.01 Phosphatidate yeast specific  (cytosol)
   Genes: SLC1 [YDL052C] or unknown gene

9. Diacylglycerol pyrophosphate phosphatase  yeast specific
   H2O + 0.01 Phosphatidate yeast specific → 0.01 1 2 Diacylglycerol yeast specific + Phosphate  (cytosol)
   Genes: LPP1 [YDR503C] or DPP1 [YDR284C]

10. Diacylglycerol cholinephosphotransferase  yeast specific
   0.01 1 2 Diacylglycerol yeast specific + CDPcholine → CMP + H+ + 0.01 Phosphatidylcholine yeast specific  (cytosol)
   Genes: CPT1 [YNL130C] or EPT1 [YHR123W]

11. Ethanolaminephosphotransferase  yeast specific
   0.01 1 2 Diacylglycerol yeast specific + CDPethanolamine ⇌ CMP + H+ + 0.01 Phosphatidylethanolamine yeast specific  (cytosol)
   Genes: EPT1 [YHR123W]

12. Phosphatidylethanolamine N methyltransferase  yeast specific
   S-Adenosyl-L-methionine + 0.01 Phosphatidylethanolamine yeast specific → S-Adenosyl-L-homocysteine + H+ + 0.01 Phosphatidyl N methylethanolamine yeast specific  (cytosol)
   Genes: CHO2 [YGR157W]

13. Methylene fatty acyl phospholipid synthase  yeast specific
   S-Adenosyl-L-methionine + 0.01 Phosphatidyl N methylethanolamine yeast specific → S-Adenosyl-L-homocysteine + H+ + 0.01 Phosphatidyl N dimethylethanolamine  (cytosol)
   Genes: OPI3 [YJR073C]

14. Phosphatidyl N methylethanolamine N methyltransferase  yeast specific
   S-Adenosyl-L-methionine + 0.01 Phosphatidyl N dimethylethanolamine → S-Adenosyl-L-homocysteine + H+ + 0.01 Phosphatidylcholine yeast specific  (cytosol)
   Genes: OPI3 [YJR073C]

15. CDP Diacylglycerol synthetase  yeast specific
   CTP + H+ + 0.01 Phosphatidate yeast specific ⇌ 0.01 CDPdiacylglycerol yeast specific + Diphosphate  (cytosol)
   Genes: CDS1 [YBR029C]

16. Phosphatidylinositol synthase  yeast specific
   0.01 CDPdiacylglycerol yeast specific + Myo-Inositol → CMP + H+ + 0.01 Phosphatidyl 1D myo inositol yeast specific  (cytosol)
   Genes: PIS1 [YPR113W]

17. 1 phosphatidylinositol 3 kinase  yeast specific
   ATP + 0.01 Phosphatidyl 1D myo inositol yeast specific → ADP + H+ + 0.01 Phosphatidyl 1D myo 3 inositol yeast specific  (cytosol)
   Genes: VPS34 [YLR240W] or TOR2 [YKL203C] or TOR1 [YJR066W]

18. Phosphatidylinositol 3 phosphate 4 kinase  yeast specific
   ATP + 0.01 Phosphatidyl 1D myo 3 inositol yeast specific → ADP + H+ + 0.01 Phosphatidyl 1D myo inositol 3 4 bisphosphate yeast specific  (cytosol)

19. Phosphatidylinositol 3 phosphate 5 kinase  yeast specfic
   ATP + 0.01 Phosphatidyl 1D myo 3 inositol yeast specific → ADP + H+ + 0.01 1 Phosphatidyl D myo inositol 3 5 bisphosphate yeast specific  (cytosol)
   Genes: FAB1 [YFR019W]

20. 1 phosphatidylinositol 3 5 bisphosphate 5 phosphatase  yeast specific
   H2O + 0.01 1 Phosphatidyl D myo inositol 3 5 bisphosphate yeast specific → Phosphate + 0.01 Phosphatidyl 1D myo 3 inositol yeast specific  (cytosol)
   Genes: INP53 [YOR109W] or INP52 [YNL106C] or SAC1 [YKL212W]

21. Phosphatidylinositol 4 kinase  yeast specific
   ATP + 0.01 Phosphatidyl 1D myo inositol yeast specific → ADP + H+ + 0.01 Phosphatidyl 1D myo 4 inositol yeast specific  (cytosol)
   Genes: PIK1 [YNL267W] or STT4 [YLR305C]

22. Phosphatidylinositol 4 phosphate 5 kinase  yeast specfic
   ATP + 0.01 Phosphatidyl 1D myo 4 inositol yeast specific → ADP + H+ + 0.01 1 Phosphatidyl D myo inositol 4 5 bisphosphate yeast specific  (cytosol)
   Genes: MSS4 [YDR208W]

23. 1 phosphatidylinositol 4 5 bisphosphate 5 phosphatase  yeast specific
   H2O + 0.01 1 Phosphatidyl D myo inositol 4 5 bisphosphate yeast specific → Phosphate + 0.01 Phosphatidyl 1D myo 4 inositol yeast specific  (cytosol)
   Genes: INP54 [YOL065C] or INP52 [YNL106C] or INP53 [YOR109W] or INP51 [YIL002C]

24. 1 phosphatidylinositol 4 5 bisphosphate phosphodiesterase  yeast specific
   H2O + 0.01 1 Phosphatidyl D myo inositol 4 5 bisphosphate yeast specific → 0.01 1 2 Diacylglycerol yeast specific + H+ + 1D myo Inositol 1 4 5 trisphosphate  (cytosol)
   Genes: PLC1 [YPL268W]

25. Phosphatidylserine synthase  yeast specific
   0.01 CDPdiacylglycerol yeast specific + L-Serine ⇌ CMP + H+ + 0.01 Phosphatidylserine yeast specific  (cytosol)
   Genes: CHO1 [YER026C]

26. Phosphatidate kinase  yeast specific
   ATP + 0.01 Phosphatidate yeast specific → ADP + 0.01 Diacylglycerol pyrophosphate yeast specific  (cytosol)

27. Lipid phosphate phosphatase  yeast specific
   0.01 Diacylglycerol pyrophosphate yeast specific + H2O → H+ + 0.01 Phosphatidate yeast specific + Phosphate  (cytosol)
   Genes: DPP1 [YDR284C] or LPP1 [YDR503C]

28. Glycerol 3 phosphate acyltransferase  glycerone phosphate   yeast specific
   0.02 Decanoyl-CoA (n-C10:0CoA) + 0.06 Dodecanoyl-CoA (n-C12:0CoA) + Dihydroxyacetone phosphate + 0.17 Hexadecenoyl-CoA (n-C16:1CoA) + 0.09 Octadecynoyl CoA n C182CoA + 0.24 Octadecenoyl-CoA (n-C18:1CoA) + 0.27 Palmitoyl-CoA (n-C16:0CoA) + 0.05 Stearoyl-CoA (n-C18:0CoA) + 0.1 Tetradecanoyl-CoA (n-C14:0CoA) → 0.01 1 Acyl glycerone 3 phosphate yeast specific + Coenzyme A  (cytosol)
   Genes: GPT2 [YKR067W] or SCT1 [YBL011W]

29. Acyldihydroxyacetonephosphate reductase  yeast specific
   0.01 1 Acyl glycerone 3 phosphate yeast specific + H+ + Nicotinamide adenine dinucleotide phosphate - reduced → 0.01 1 Acyl sn glycerol 3 phosphate + Nicotinamide adenine dinucleotide phosphate  (cytosol)
   Genes: AYR1 [YIL124W]

30. Lyso phosphatidylcholine acyltransferase acyltransferase  yeast specific
   0.01 1 Acyl sn glycerol 3 phosphocholine yeast specific + 0.02 Decanoyl-CoA (n-C10:0CoA) + 0.06 Dodecanoyl-CoA (n-C12:0CoA) + 0.17 Hexadecenoyl-CoA (n-C16:1CoA) + 0.09 Octadecynoyl CoA n C182CoA + 0.24 Octadecenoyl-CoA (n-C18:1CoA) + 0.27 Palmitoyl-CoA (n-C16:0CoA) + 0.05 Stearoyl-CoA (n-C18:0CoA) + 0.1 Tetradecanoyl-CoA (n-C14:0CoA) → Coenzyme A + 0.01 Phosphatidylcholine yeast specific  (cytosol)
   Genes: TAZ1 [YPR140W]

31. Inositol 1 3 4 5 6 pentakisphosphate 2 kinase  nuclear
   ATP + 1D myo Inositol 1 3 4 5 6 pentakisphosphate → ADP + H+ + Myo-Inositol hexakisphosphate  (nucleus)
   Genes: IPK1 [YDR315C]

32. Phosphatidylinositol 4 kinase  nuclear  yeast specifc
   ATP + 0.01 Phosphatidyl 1D myo inositol yeast specific → ADP + H+ + 0.01 Phosphatidyl 1D myo 4 inositol yeast specific  (nucleus)
   Genes: PIK1 [YNL267W]

33. Phosphatidylserine decarboxylase  yeast specific  Golgi
   H+ + 0.01 Phosphatidylserine yeast specific → CO2 + 0.01 Phosphatidylethanolamine yeast specific  (golgi apparatus)
   Genes: PSD2 [YGR170W]

34. Phosphatidylserine decarboxylase  yeast specific  vacuolar
   H+ + 0.01 Phosphatidylserine yeast specific → CO2 + 0.01 Phosphatidylethanolamine yeast specific  (vacuole)
   Genes: PSD2 [YGR170W]

Subsystem: Phospholipid Biosynthesis